Folate biosynthesis in Haemophilus influenzae (strain R2846 / 12)
Subsystem of Path2Models BMID000000142632, a genome-scale metabolic model of Haemophilus influenzae (strain R2846 / 12). It holds 25 reactions and 15 genes.
The model assigns no subsystems; reactions are grouped by the KEGG pathway of their KEGG reaction, so a group may be only a fragment of its pathway. Arrows are two-way because the pipeline did not curate directions.

reaction | equation | compartment | EC | gene rule | PMID
MNXR14999_i: dihydrofolate:NAD+ oxidoreductase | H(+) + NADH(2-) + folate ⇌ dihydrofolate(2-) + NAD(+) | intracellular | 1.5.1.3 | R2846_1417 | -
MNXR14705_i: 5,6,7,8-tetrahydrofolate:NAD+ oxidoreductase | H(+) + NADH(2-) + dihydrofolate(2-) ⇌ (6S)-5,6,7,8-tetrahydrofolate + NAD(+) | intracellular | 1.5.1.3 | R2846_1417 | -
MNXR14706_i: 5,6,7,8-tetrahydrofolate:NAD+ oxidoreductase | 2 H(+) + 2 NADH(2-) + folate ⇌ (6S)-5,6,7,8-tetrahydrofolate + 2 NAD(+) | intracellular | 1.5.1.3 | R2846_1417 | -
MNXR1561_i: 5,6,7,8-tetrahydrofolate:NADP+ oxidoreductase | H(+) + dihydrofolate(2-) + NADPH ⇌ NADP(+) + (6S)-5,6,7,8-tetrahydrofolate | intracellular | 1.5.1.3 | R2846_1417 | -
MNXR2269_i: dihydrofolate:NADP+ oxidoreductase | H(+) + NADPH + folate ⇌ dihydrofolate(2-) + NADP(+) | intracellular | 1.5.1.3 | R2846_1417 | -
MNXR32670_i: 7,8-dihydropteroate:L-glutamate ligase (ADP-forming) | H(+) + dihydrofolate(2-) + ADP + phosphate ⇌ ATP + L-glutamate + 7,8-dihydropteroate | intracellular | 6.3.2.12, 6.3.2.17 | R2846_0786 | -
MNXR55231_i: 2-amino-4-hydroxy-6-hydroxymethyl-7,8-dihydropteridine-diphosphate:4-aminobenzoate 2-amino-4-hydroxydihydropteridine-6-methenyltransferase | 2-Amino-4-hydroxy-6-hydroxymethyl-7,8-dihydropteridine diphosphate + 4-aminobenzoate ⇌ diphosphate(3-) + 7,8-dihydropteroate | intracellular | 2.5.1.15 | R2846_0941 | -
MNXR1587_i: 2-amino-4-hydroxy-6-hydroxymethyl-7,8-dihydropteridine:4-aminobenzoate 2-amino-4-hydroxydihydropteridine-6-methenyltransferase | H2O + 7,8-dihydropteroate ⇌ 4-aminobenzoate + 2-amino-6-(hydroxymethyl)-7,8-dihydropteridin-4-ol | intracellular | 2.5.1.15 | R2846_0941 | -
MNXR55638_i: ATP:2-amino-4-hydroxy-6-hydroxymethyl-7,8-dihydropteridine 6'-pyrophosphotransferase | H(+) + 2-Amino-4-hydroxy-6-hydroxymethyl-7,8-dihydropteridine diphosphate + AMP ⇌ ATP + 2-amino-6-(hydroxymethyl)-7,8-dihydropteridin-4-ol | intracellular | 2.7.6.3 | R2846_0582 | -
MNXR1567_i: 2-amino-4-hydroxy-6-(D-erythro-1,2,3-trihydroxypropyl)-7,8-dihydropteridine glycolaldehyde-lyase | 7,8-dihydroneopterin ⇌ glycolaldehyde + 2-amino-6-(hydroxymethyl)-7,8-dihydropteridin-4-ol | intracellular | 4.1.2.25 | R2846_0320 | -
MNXR467_i: 4-amino-4-deoxychorismate pyruvate-lyase | H(+) + pyruvate + 4-aminobenzoate ⇌ 4-amino-4-deoxychorismate(1-) | intracellular | 4.1.3.38 | R2846_1173 | -
MNXR30623_i: chorismate:L-glutamine aminotransferase | chorismate(2-) + L-glutamine zwitterion ⇌ 4-amino-4-deoxychorismate(1-) + L-glutamate | intracellular | 2.6.1.85 | R2846_1172 | -
MNXR36005_i: Tetrahydrofolyl-[Glu](n):L-glutamate gamma-ligase (ADP-forming) | Tetrahydrofolyl-[Glu](n) + ATP + L-glutamate ⇌ Tetrahydrofolyl-[Glu](n) + ADP + phosphate | intracellular | 6.3.2.17 | R2846_0786 | -
MNXR55940_i: Tetrahydrofolate:L-glutamate gamma-ligase (ADP-forming) | ATP + (6S)-5,6,7,8-tetrahydrofolate + L-glutamate ⇌ a tetrahydrofolate-glutamate + ADP + phosphate | intracellular | 6.3.2.17 | R2846_0786 | -
MNXR61132_i: GTP 8,9-lyase (cyclic pyranopterin monophosphate-forming) | H2O + GTP ⇌ diphosphate(3-) + cyclic pyranopterin monophosphate hydrate | intracellular | 4.1.99.18 | R2846_0719 or R2846_0720 | -
MNXR61133_i: R09395 | cyclic pyranopterin monophosphate hydrate + 2 a sulfur acceptor ⇌ Molybdopterin | intracellular | - | R2846_0721 or R2846_0722 | -
MNXR14707_i: 5,6,7,8-tetrahydrofolate:NADP+ oxidoreductase | 2 H(+) + 2 NADPH + folate ⇌ 2 NADP(+) + (6S)-5,6,7,8-tetrahydrofolate | intracellular | 1.5.1.3 | R2846_1417 | -
MNXR8748_i: 7-aminomethyl-7-carbaguanine:NADP+ oxidoreductase | 3 H(+) + 7-cyano-7-deazaguanine + 2 NADPH ⇌ 7-ammoniomethyl-7-deazaguanine + 2 NADP(+) | intracellular | 1.7.1.13 | R2846_0812 | -
MNXR59148_i: GTP 8,9-hydrolase | H(+) + H2O + GTP ⇌ Formamidopyrimidine nucleoside triphosphate | intracellular | 3.5.4.16 | R2846_0927 | -
MNXR59764_i: formamidopyrimidine nucleoside triphosphate amidohydrolase | H2O + Formamidopyrimidine nucleoside triphosphate ⇌ 2 H(+) + formate + triaminopyrimidine triphosphate | intracellular | 3.5.4.16 | R2846_0927 | -
MNXR59765_i: 2,5-Diaminopyrimidine nucleoside triphosphate mutase | H(+) + triaminopyrimidine triphosphate ⇌ 2,5-Diamino-6-(5'-triphosphoryl-3',4'-trihydroxy-2'-oxopentyl)- amino-4-oxopyrimidine | intracellular | 3.5.4.16 | R2846_0927 | -
MNXR59688_i: 2-Amino-4-hydroxy-6-(erythro-1,2,3-trihydroxypropyl) dihydropteridine triphosphate hydrolase | H(+) + H2O + 7,8-dihydroneopterin 3'-triphosphate(4-) ⇌ 2,5-Diamino-6-(5'-triphosphoryl-3',4'-trihydroxy-2'-oxopentyl)- amino-4-oxopyrimidine | intracellular | 3.5.4.16 | R2846_0927 | -
MNXR19155_i: 7-carboxy-7-carbaguanine:ammonia ligase (ADP-forming) | H(+) + H2O + 7-cyano-7-deazaguanine + ADP + phosphate ⇌ NH4(+) + ATP + 7-carboxy-7-deazaguanine | intracellular | 6.3.4.20 | R2846_1153 | -
MNXR4511_i: 2-amino-4-hydroxy-6-(erythro-1,2,3-trihydroxypropyl) dihydropteridine triphosphate lyase | H(+) + triphosphate(4-) + 6-pyruvoyl-5,6,7,8-tetrahydropterin ⇌ H(+) + 7,8-dihydroneopterin 3'-triphosphate(4-) | intracellular | 4.2.3.12 | R2846_1154 | -
MNXR19140_i: 7,8-dihydroneopterin 3'-triphosphate acetaldehyde-lyase (6-carboxy-5,6,7,8-tetrahydropterin and triphosphate-forming) | H(+) + H2O + 7,8-dihydroneopterin 3'-triphosphate(4-) ⇌ 2 H(+) + 6-carboxy-5,6,7,8-tetrahydropterin + triphosphate(4-) + acetaldehyde | intracellular | 4.1.2.50 | R2846_1154 | -